Cardiolipin Biosynthesis CL(14:0/17:0/18:2(9Z,11Z)/20:0) (SMP0629051)

Organism: Rattus norvegicus
Category: Metabolite Pathway / Metabolic
Propagated by homology from SMP0200342

Summary:
Cardiolipin (CL) is an important component of the inner mitochondrial membrane where it constitutes about 20% of the total lipid composition. It is essential for the optimal function of numerous enzymes that are involved in mitochondrial energy metabolism (Wikipedia). Cardiolipin biosynthesis occurs mainly in the mitochondria, but there also exists an alternative synthesis route for CDP-diacylglycerol that takes place in the endoplasmic reticulum. This second route may supplement this pathway. All membrane-localized enzymes are coloured dark green in the image. First, dihydroxyacetone phosphate (or glycerone phosphate) from glycolysis is used by the cytosolic enzyme glycerol-3-phosphate dehydrogenase [NAD(+)] to synthesize sn-glycerol 3-phosphate. Second, the mitochondrial outer membrane enzyme glycerol-3-phosphate acyltransferase esterifies an acyl-group to the sn-1 position of sn-glycerol 3-phosphate to form 1-acyl-sn-glycerol 3-phosphate (lysophosphatidic acid or LPA). Third, the enzyme 1-acyl-sn-glycerol-3-phosphate acyltransferase converts LPA into phosphatidic acid (PA or 1,2-diacyl-sn-glycerol 3-phosphate) by esterifying an acyl-group to the sn-2 position of the glycerol backbone. PA is then transferred to the inner mitochondrial membrane to continue cardiolipin synthesis. Fourth, magnesium-dependent phosphatidate cytidylyltransferase catalyzes the conversion of PA into CDP-diacylglycerol. Fifth, CDP-diacylglycerol--glycerol-3-phosphate 3-phosphatidyltransferase synthesizes phosphatidylglycerophosphate (PGP). Sixth, phosphatidylglycerophosphatase and protein-tyrosine phosphatase dephosphorylates PGP to form phosphatidylglycerol (PG). Last, cardiolipin synthase catalyzes the synthesis of cardiolipin by transferring a phosphatidyl group from a second CDP-diacylglycerol to PG. It requires a divalent metal cation cofactor.

References:
PMID 15057822, PMID 22673903, PMID 15489334, PMID 15632090